Pathway: Purine metabolism - Xenorhabdus nematophila AN6/1
KEGG pathway xnm00230
Organism: Xenorhabdus nematophila AN6/1 (Prokaryotes > Bacteria > Enterobacteria > Xenorhabdus)
Derived from the reference map by orthology, which does not show that the pathway is active here.
Class: Metabolism > Nucleotide metabolism

De novo purine biosynthesis, PRPP + glutamine => IMP (module M00048, complete in this genome)
(1) 5-Phospho-alpha-D-ribose 1-diphosphate + L-Glutamine => 5-Phosphoribosylamine. 5-Phosphoribosylamine + Diphosphate + L-Glutamate <=> L-Glutamine + 5-Phospho-alpha-D-ribose 1-diphosphate + H2O (R01072, EC 2.4.2.14). Catalysed by amidophosphoribosyltransferase: purF (XNC2_3038).
(2) 5-Phosphoribosylamine => 5'-Phosphoribosylglycinamide. ATP + 5-Phosphoribosylamine + Glycine <=> ADP + Orthophosphate + 5'-Phosphoribosylglycinamide (R04144, EC 6.3.4.13). Catalysed by phosphoribosylamine---glycine ligase: purD (XNC2_0610).
(3) 5'-Phosphoribosylglycinamide => 5'-Phosphoribosyl-N-formylglycinamide. 10-Formyltetrahydrofolate + 5'-Phosphoribosylglycinamide <=> Tetrahydrofolate + 5'-Phosphoribosyl-N-formylglycinamide (R04325, EC 2.1.2.2). Catalysed by phosphoribosylglycinamide formyltransferase 1: purN (XNC2_2571), XNC2_4090.
(4) 5'-Phosphoribosyl-N-formylglycinamide => 2-(Formamido)-N1-(5'-phosphoribosyl)acetamidine. ATP + 5'-Phosphoribosyl-N-formylglycinamide + L-Glutamine + H2O <=> ADP + Orthophosphate + 2-(Formamido)-N1-(5'-phosphoribosyl)acetamidine + L-Glutamate (R04463, EC 6.3.5.3). Catalysed by phosphoribosylformylglycinamidine synthase: purL (XNC2_3162).
(5) 2-(Formamido)-N1-(5'-phosphoribosyl)acetamidine => Aminoimidazole ribotide. ATP + 2-(Formamido)-N1-(5'-phosphoribosyl)acetamidine <=> ADP + Orthophosphate + Aminoimidazole ribotide (R04208, EC 6.3.3.1). Catalysed by phosphoribosylformylglycinamidine cyclo-ligase: purM (XNC2_2570).
(6) Aminoimidazole ribotide => 5-Carboxyamino-1-(5-phospho-D-ribosyl)imidazole. ATP + Aminoimidazole ribotide + HCO3- <=> ADP + Orthophosphate + 5-Carboxyamino-1-(5-phospho-D-ribosyl)imidazole (R07404, EC 6.3.4.18). Catalysed by 5-(carboxyamino)imidazole ribonucleotide synthase: purK (XNC2_0906).
(7) 5-Carboxyamino-1-(5-phospho-D-ribosyl)imidazole <=> 1-(5-Phospho-D-ribosyl)-5-amino-4-imidazolecarboxylate (R07405, EC 5.4.99.18). Catalysed by 5-(carboxyamino)imidazole ribonucleotide mutase: purE (XNC2_0905).
(8) 1-(5-Phospho-D-ribosyl)-5-amino-4-imidazolecarboxylate <=> 1-(5'-Phosphoribosyl)-5-amino-4-(N-succinocarboxamide)-imidazole. ATP + 1-(5-Phospho-D-ribosyl)-5-amino-4-imidazolecarboxylate + L-Aspartate <=> ADP + Orthophosphate + 1-(5'-Phosphoribosyl)-5-amino-4-(N-succinocarboxamide)-imidazole (R04591, EC 6.3.2.6). Catalysed by phosphoribosylaminoimidazole-succinocarboxamide synthase: purC (XNC2_2559).
(9) 1-(5'-Phosphoribosyl)-5-amino-4-(N-succinocarboxamide)-imidazole <=> 1-(5'-Phosphoribosyl)-5-amino-4-imidazolecarboxamide. 1-(5'-Phosphoribosyl)-5-amino-4-(N-succinocarboxamide)-imidazole <=> Fumarate + 1-(5'-Phosphoribosyl)-5-amino-4-imidazolecarboxamide (R04559, EC 4.3.2.2). Catalysed by adenylosuccinate lyase: purB (XNC2_2606).
(10) 1-(5'-Phosphoribosyl)-5-amino-4-imidazolecarboxamide => 1-(5'-Phosphoribosyl)-5-formamido-4-imidazolecarboxamide. 10-Formyltetrahydrofolate + 1-(5'-Phosphoribosyl)-5-amino-4-imidazolecarboxamide <=> Tetrahydrofolate + 1-(5'-Phosphoribosyl)-5-formamido-4-imidazolecarboxamide (R04560, EC 2.1.2.3). Catalysed by phosphoribosylaminoimidazolecarboxamide formyltransferase / IMP cyclohydrolase: purH (XNC2_0611).
(11) 1-(5'-Phosphoribosyl)-5-formamido-4-imidazolecarboxamide <=> IMP. IMP + H2O <=> 1-(5'-Phosphoribosyl)-5-formamido-4-imidazolecarboxamide (R01127, EC 3.5.4.10). Catalysed by phosphoribosylaminoimidazolecarboxamide formyltransferase / IMP cyclohydrolase: purH.

Guanine ribonucleotide biosynthesis, IMP => GDP,GTP (module M00050, complete in this genome)
(1) IMP => Xanthosine 5'-phosphate. IMP + NAD+ + H2O <=> Xanthosine 5'-phosphate + NADH + H+ (R01130, EC 1.1.1.205). Catalysed by IMP dehydrogenase: guaB (XNC2_1895).
(2) Xanthosine 5'-phosphate => GMP. ATP + Xanthosine 5'-phosphate + Ammonia <=> AMP + Diphosphate + GMP (R01230, EC 6.3.5.2). Catalysed by GMP synthase (glutamine-hydrolysing): XNC2_2209, guaA (XNC2_1894). Alternatively: ATP + Xanthosine 5'-phosphate + L-Glutamine + H2O <=> AMP + Diphosphate + GMP + L-Glutamate (R01231, EC 6.3.5.2). Catalysed by GMP synthase (glutamine-hydrolysing): XNC2_2209, guaA.
(3) GMP <=> GDP. ATP + GMP <=> ADP + GDP (R00332, EC 2.7.4.8). Catalysed by guanylate kinase: gmk (XNC2_4359).
(4) GDP <=> GTP. ATP + GDP <=> ADP + GTP (R00330, EC 2.7.4.6). Catalysed by nucleoside-diphosphate kinase: ndk (XNC2_3187).

Adenine ribonucleotide biosynthesis, IMP => ADP,ATP (module M00049, complete in this genome)
(1) IMP => N6-(1,2-Dicarboxyethyl)-AMP. GTP + IMP + L-Aspartate <=> GDP + Orthophosphate + N6-(1,2-Dicarboxyethyl)-AMP (R01135, EC 6.3.4.4). Catalysed by adenylosuccinate synthase: XNC2_2126, purA (XNC2_0450).
(2) N6-(1,2-Dicarboxyethyl)-AMP => AMP. N6-(1,2-Dicarboxyethyl)-AMP <=> Fumarate + AMP (R01083, EC 4.3.2.2). Catalysed by adenylosuccinate lyase: purB.
(3) AMP <=> ADP. ATP + AMP <=> 2 ADP (R00127, EC 2.7.4.3). Catalysed by adenylate kinase: adk (XNC2_0933).
(4) ADP <=> ATP. ATP + NDP <=> ADP + Nucleoside triphosphate (R00331, EC 2.7.4.6). Catalysed by nucleoside-diphosphate kinase: ndk.

Deoxyribonucleotide biosynthesis, ADP/GDP/CDP/UDP => dATP/dGTP/dCTP/dUTP (module M00053, complete in this genome)
(1) ADP => dADP. dADP + Thioredoxin disulfide + H2O <=> Thioredoxin + ADP (R02017, EC 1.17.4.1). Catalysed by ribonucleoside-diphosphate reductase alpha chain: nrdA (XNC2_2752); ribonucleoside-diphosphate reductase beta chain: nrdB (XNC2_2753).
(2) dADP <=> dATP. ATP + dADP <=> ADP + dATP (R01137, EC 2.7.4.6). Catalysed by nucleoside-diphosphate kinase: ndk.
(3) New starting compound: GDP => dGDP. dGDP + Thioredoxin disulfide + H2O <=> GDP + Thioredoxin (R02019, EC 1.17.4.1). Catalysed by ribonucleoside-diphosphate reductase alpha chain: nrdA; ribonucleoside-diphosphate reductase beta chain: nrdB.
(4) dGDP <=> dGTP. ATP + dGDP <=> ADP + dGTP (R01857, EC 2.7.4.6). Catalysed by nucleoside-diphosphate kinase: ndk.
(5) New starting compound: CDP => dCDP. dCDP + Thioredoxin disulfide + H2O <=> Thioredoxin + CDP (R02024, EC 1.17.4.1). Catalysed by ribonucleoside-diphosphate reductase alpha chain: nrdA; ribonucleoside-diphosphate reductase beta chain: nrdB.
(6) dCDP => dCTP. ATP + dCDP <=> ADP + dCTP (R02326, EC 2.7.4.6). Catalysed by nucleoside-diphosphate kinase: ndk.
(7) New starting compound: UDP => dUDP. dUDP + Thioredoxin disulfide + H2O <=> Thioredoxin + UDP (R02018, EC 1.17.4.1). Catalysed by ribonucleoside-diphosphate reductase alpha chain: nrdA; ribonucleoside-diphosphate reductase beta chain: nrdB.
(8) dUDP => dUTP. ATP + dUDP <=> ADP + dUTP (R02331, EC 2.7.4.6). Catalysed by nucleoside-diphosphate kinase: ndk.

Adenine ribonucleotide degradation, AMP => Urate (module M00958, partly present)
(1) AMP => IMP. Reaction R00181. No gene is listed for this step.
(2) IMP => Inosine. IMP + H2O <=> Inosine + Orthophosphate (R01126, EC 3.1.3.5). Catalysed by 5'/3'-nucleotidase: surE (XNC2_3703); 5'-nucleotidase / UDP-sugar diphosphatase: ushA (XNC2_0925).
(3) From the substrate of step 1: AMP => Adenosine. AMP + H2O <=> Adenosine + Orthophosphate (R00183, EC 3.1.3.5). Catalysed by 5'/3'-nucleotidase: surE; 5'-nucleotidase / UDP-sugar diphosphatase: ushA.
(4) Adenosine => Inosine. Adenosine + H2O <=> Inosine + Ammonia (R01560, EC 3.5.4.4). Catalysed by adenosine deaminase: add (XNC2_2235); purine-nucleoside/S-methyl-5'-thioadenosine phosphorylase / adenosine deaminase: XNC2_1255.
(5) Inosine <=> Hypoxanthine. Inosine + Orthophosphate <=> Hypoxanthine + alpha-D-Ribose 1-phosphate (R01863, EC 2.4.2.1). Catalysed by purine-nucleoside phosphorylase: deoD (XNC2_3659); purine-nucleoside/S-methyl-5'-thioadenosine phosphorylase / adenosine deaminase: XNC2_1255.
(6) Hypoxanthine => Xanthine. Reaction R01768 or R01769. No gene is listed for this step.
(7) Xanthine => Urate. Reaction R02103 or R02107. No gene is listed for this step.

Guanine ribonucleotide degradation, GMP => Urate (module M00959, partly present)
(1) GMP => Guanosine. GMP + H2O <=> Guanosine + Orthophosphate (R01227, EC 3.1.3.5). Catalysed by 5'/3'-nucleotidase: surE; 5'-nucleotidase / UDP-sugar diphosphatase: ushA.
(2) Guanosine <=> Guanine. Guanosine + Orthophosphate <=> Guanine + alpha-D-Ribose 1-phosphate (R02147, EC 2.4.2.1). Catalysed by purine-nucleoside phosphorylase: deoD; purine-nucleoside/S-methyl-5'-thioadenosine phosphorylase / adenosine deaminase: XNC2_1255.
(3) Guanine => Xanthine. Reaction R01676. No gene is listed for this step.
(4) Xanthine => Urate. Reaction R02103 or R02107. No gene is listed for this step.

Further reactions
D-Ribose 5-phosphate => 5-Phospho-alpha-D-ribose 1-diphosphate. ATP + D-Ribose 5-phosphate <=> AMP + 5-Phospho-alpha-D-ribose 1-diphosphate (R01049, EC 2.7.6.1). Catalysed by ribose-phosphate pyrophosphokinase: prs (XNC2_2036).
1-(5'-Phosphoribosyl)-5-amino-4-imidazolecarboxamide <=> 5-Amino-4-imidazolecarboxyamide. 1-(5'-Phosphoribosyl)-5-amino-4-imidazolecarboxamide + Diphosphate <=> 5-Amino-4-imidazolecarboxyamide + 5-Phospho-alpha-D-ribose 1-diphosphate (R04378, EC 2.4.2.7). Catalysed by adenine phosphoribosyltransferase: apt (XNC2_0938).
Hypoxanthine => IMP. IMP + Diphosphate <=> Hypoxanthine + 5-Phospho-alpha-D-ribose 1-diphosphate (R01132, EC 2.4.2.8). Catalysed by hypoxanthine phosphoribosyltransferase: hpt (XNC2_0893).
Adenine <=> Deoxyadenosine. Deoxyadenosine + Orthophosphate <=> Adenine + 2-Deoxy-D-ribose 1-phosphate (R02557, EC 2.4.2.1). Catalysed by purine-nucleoside phosphorylase: deoD.
dAMP <=> dADP. ATP + dAMP <=> ADP + dADP (R01547, EC 2.7.4.3). Catalysed by adenylate kinase: adk.
dAMP <=> Deoxyadenosine. dAMP + H2O <=> Deoxyadenosine + Orthophosphate (R02088, EC 3.1.3.5, 3.1.3.89). Catalysed by 5'/3'-nucleotidase: surE; 5'-deoxynucleotidase: XNC2_2701; 5'-nucleotidase / UDP-sugar diphosphatase: ushA.
Deoxyadenosine => Deoxyinosine. Deoxyadenosine + H2O <=> Deoxyinosine + Ammonia (R02556, EC 3.5.4.4). Catalysed by adenosine deaminase: add.
Deoxyinosine <=> Hypoxanthine. Deoxyinosine + Orthophosphate <=> Hypoxanthine + 2-Deoxy-D-ribose 1-phosphate (R02748, EC 2.4.2.1). Catalysed by purine-nucleoside phosphorylase: deoD.
AMP <=> Adenine. AMP + Diphosphate <=> Adenine + 5-Phospho-alpha-D-ribose 1-diphosphate (R00190, EC 2.4.2.7). Catalysed by adenine phosphoribosyltransferase: apt.
Inosine <=> IMP. ATP + Inosine <=> ADP + IMP (R01131, EC 2.7.1.73). Catalysed by inosine kinase: gsk (XNC2_0929).
Inosine => Hypoxanthine. Inosine + H2O <=> Hypoxanthine + D-Ribose (R01770, EC 3.2.2.2). Catalysed by inosine/uridine nucleosidase: rihB (XNC2_3476).
Adenosine <=> Adenine. Adenosine + Orthophosphate <=> Adenine + alpha-D-Ribose 1-phosphate (R01561, EC 2.4.2.1). Catalysed by purine-nucleoside phosphorylase: deoD; purine-nucleoside/S-methyl-5'-thioadenosine phosphorylase / adenosine deaminase: XNC2_1255.
Xanthine => Xanthosine 5'-phosphate. Xanthosine 5'-phosphate + Diphosphate <=> Xanthine + 5-Phospho-alpha-D-ribose 1-diphosphate (R02142, EC 2.4.2.22, 2.4.2.8). Catalysed by hypoxanthine phosphoribosyltransferase: hpt; xanthine phosphoribosyltransferase: gpt (XNC2_1227).
Xanthosine 5'-phosphate => Xanthosine. Xanthosine 5'-phosphate + H2O <=> Xanthosine + Orthophosphate (R02719, EC 3.1.3.5). Catalysed by 5'/3'-nucleotidase: surE; 5'-nucleotidase / UDP-sugar diphosphatase: ushA.
Xanthosine <=> Xanthine. Xanthosine + Orthophosphate <=> Xanthine + alpha-D-Ribose 1-phosphate (R02297, EC 2.4.2.1). Catalysed by purine-nucleoside phosphorylase: deoD.
P1,P4-Bis(5'-adenosyl)tetraphosphate => ADP. P1,P4-Bis(5'-adenosyl)tetraphosphate + H2O <=> 2 ADP (R00125, EC 3.6.1.41). Catalysed by bis(5'-nucleosyl)-tetraphosphatase (symmetrical): apaH (XNC2_3919).
ATP => AMP. ATP + H2O <=> AMP + Diphosphate (R00087, EC 3.6.1.9). Catalysed by nucleoside triphosphate diphosphatase: XNC2_0865.
ATP => 3',5'-Cyclic AMP. ATP <=> 3',5'-Cyclic AMP + Diphosphate (R00089, EC 4.6.1.1). Catalysed by adenylate cyclase, class 1: cyaA (XNC2_0399).
3',5'-Cyclic AMP => AMP. 3',5'-Cyclic AMP + H2O <=> AMP (R00191, EC 3.1.4.53). Catalysed by 3',5'-cyclic-AMP phosphodiesterase: cpdA (XNC2_3928).
ATP => dATP. ATP + Formate <=> dATP + CO2 + H2O (R11634, EC 1.1.98.6). Catalysed by ribonucleoside-triphosphate reductase (formate): nrdD (XNC2_0510).
GMP <=> Guanosine. ATP + Guanosine <=> ADP + GMP (R01228, EC 2.7.1.73). Catalysed by inosine kinase: gsk.
Guanine => GMP. GMP + Diphosphate <=> Guanine + 5-Phospho-alpha-D-ribose 1-diphosphate (R01229, EC 2.4.2.22, 2.4.2.8). Catalysed by hypoxanthine phosphoribosyltransferase: hpt; xanthine phosphoribosyltransferase: gpt.
dGTP => dGMP. dGTP + H2O <=> dGMP + Diphosphate (R01855, EC 3.6.1.-). Catalysed by XTP/dITP diphosphohydrolase: XNC2_2992.
dGMP <=> Deoxyguanosine. dGMP + H2O <=> Deoxyguanosine + Orthophosphate (R01968, EC 3.1.3.5, 3.1.3.89). Catalysed by 5'/3'-nucleotidase: surE; 5'-deoxynucleotidase: XNC2_2701; 5'-nucleotidase / UDP-sugar diphosphatase: ushA.
dGMP <=> dGDP. ATP + dGMP <=> ADP + dGDP (R02090, EC 2.7.4.8). Catalysed by guanylate kinase: gmk.
N6-Succino-2-amino-2'-deoxyadenylate => dZMP. N6-Succino-2-amino-2'-deoxyadenylate <=> dZMP + Fumarate (R12851, EC 4.3.2.2). Catalysed by adenylosuccinate lyase: purB.
dZMP => dZDP. dZMP + ATP <=> dZDP + ADP (R12852, EC 2.7.4.8). Catalysed by guanylate kinase: gmk.
dZDP => dZTP. dZDP + ATP <=> dZTP + ADP (R12853, EC 2.7.4.6). Catalysed by nucleoside-diphosphate kinase: ndk.
Deoxyguanosine <=> Guanine. Deoxyguanosine + Orthophosphate <=> Guanine + 2-Deoxy-D-ribose 1-phosphate (R01969, EC 2.4.2.1). Catalysed by purine-nucleoside phosphorylase: deoD.
dGTP => Deoxyguanosine. dGTP + H2O <=> Deoxyguanosine + Triphosphate (R01856, EC 3.1.5.1). Catalysed by dGTPase: dgt (XNC2_0869).
GTP => GMP. GTP + H2O <=> GMP + Diphosphate (R00426, EC 3.6.1.9). Catalysed by nucleoside triphosphate diphosphatase: XNC2_0865.
GTP => Guanosine 3'-diphosphate 5'-triphosphate. ATP + GTP <=> AMP + Guanosine 3'-diphosphate 5'-triphosphate (R00429, EC 2.7.6.5). Catalysed by GTP pyrophosphokinase: relA (XNC2_0866); GTP diphosphokinase / guanosine-3',5'-bis(diphosphate) 3'-diphosphatase: spoT (XNC2_4361).
Guanosine 3'-diphosphate 5'-triphosphate <=> Guanosine 3',5'-bis(diphosphate). Guanosine 3'-diphosphate 5'-triphosphate + H2O <=> Guanosine 3',5'-bis(diphosphate) + Orthophosphate (R03409, EC 3.6.1.11, 3.6.1.40). Catalysed by exopolyphosphatase / guanosine-5'-triphosphate,3'-diphosphate pyrophosphatase: gpp (XNC2_0371), ppx (XNC2_2574).
Guanosine 3',5'-bis(diphosphate) <=> GDP. Guanosine 3',5'-bis(diphosphate) + H2O <=> GDP + Diphosphate (R00336, EC 3.1.7.2). Catalysed by GTP diphosphokinase / guanosine-3',5'-bis(diphosphate) 3'-diphosphatase: spoT.
GTP => 3',5'-Cyclic GMP. GTP <=> 3',5'-Cyclic GMP + Diphosphate (R00434, EC 4.6.1.1). Catalysed by adenylate cyclase, class 1: cyaA.
GTP => dGTP. GTP + Formate <=> dGTP + CO2 + H2O (R11633, EC 1.1.98.6). Catalysed by ribonucleoside-triphosphate reductase (formate): nrdD.
ITP => IDP. ITP + H2O <=> IDP + Orthophosphate (R00719, EC 3.6.1.73). Catalysed by inosine/xanthosine triphosphatase: XNC2_0676, XNC2_4093.
IDP <=> ITP. ATP + IDP <=> ADP + ITP (R00722, EC 2.7.4.6). Catalysed by nucleoside-diphosphate kinase: ndk.
ITP => IMP. ITP + H2O <=> IMP + Diphosphate (R00720, EC 3.6.1.66). Catalysed by XTP/dITP diphosphohydrolase: XNC2_2992; nucleoside triphosphate diphosphatase: XNC2_0865.
ADP-ribose => D-Ribose 5-phosphate. ADP-ribose + H2O <=> AMP + D-Ribose 5-phosphate (R01054, EC 3.6.1.13, 3.6.1.-). Catalysed by ADP-ribose diphosphatase: nudF (XNC2_3929); ADP compounds hydrolase: nudE (XNC2_4433).
alpha-D-Ribose 1-phosphate <=> D-Ribose 5-phosphate (R01057, EC 5.4.2.2, 5.4.2.7). Catalysed by phosphoglucomutase: pgm (XNC2_1349); phosphopentomutase: deoB (XNC2_3660).
XTP => Xanthosine 5'-phosphate. XTP + H2O <=> Xanthosine 5'-phosphate + Diphosphate (R02720, EC 3.6.1.66). Catalysed by XTP/dITP diphosphohydrolase: XNC2_2992.
dIDP <=> dITP. ATP + dIDP <=> ADP + dITP (R03530, EC 2.7.4.6). Catalysed by nucleoside-diphosphate kinase: ndk.
dITP => 2'-Deoxyinosine 5'-phosphate. dITP + H2O <=> 2'-Deoxyinosine 5'-phosphate + Diphosphate (R03531, EC 3.6.1.66). Catalysed by XTP/dITP diphosphohydrolase: XNC2_2992.
2',3'-Cyclic AMP => 3'-AMP. 2',3'-Cyclic AMP + H2O <=> 3'-AMP (R03537, EC 3.1.4.16). Catalysed by 2',3'-cyclic-nucleotide 2'-phosphodiesterase / 3'-nucleotidase: cpdB (XNC2_3635).
3'-AMP => Adenosine. 3'-AMP + H2O <=> Adenosine + Orthophosphate (R01562, EC 3.1.3.6). Catalysed by 2',3'-cyclic-nucleotide 2'-phosphodiesterase / 3'-nucleotidase: cpdB; 5'/3'-nucleotidase: surE.
2',3'-Cyclic GMP => Guanosine 3'-phosphate. 2',3'-Cyclic GMP + H2O <=> Guanosine 3'-phosphate (R05135, EC 3.1.4.16). Catalysed by 2',3'-cyclic-nucleotide 2'-phosphodiesterase / 3'-nucleotidase: cpdB.
Guanosine 3'-phosphate => Guanosine. Guanosine 3'-phosphate + H2O <=> Guanosine + Orthophosphate (R02148, EC 3.1.3.6). Catalysed by 2',3'-cyclic-nucleotide 2'-phosphodiesterase / 3'-nucleotidase: cpdB; 5'/3'-nucleotidase: surE.
Sulfate => Adenylyl sulfate. ATP + Sulfate <=> Diphosphate + Adenylyl sulfate (R00529, EC 2.7.7.4). Catalysed by bifunctional enzyme CysN/CysC: nodQ (XNC2_3362); sulfate adenylyltransferase subunit 1: cysN (XNC2_3709); sulfate adenylyltransferase subunit 2: cysD (XNC2_3710), nodP (XNC2_3363).
Adenylyl sulfate => 3'-Phosphoadenylyl sulfate. ATP + Adenylyl sulfate <=> ADP + 3'-Phosphoadenylyl sulfate (R00509, EC 2.7.1.25). Catalysed by adenylylsulfate kinase: cysC (XNC2_3708); bifunctional enzyme CysN/CysC: nodQ.

Modules complete in this genome
De novo purine biosynthesis, PRPP + glutamine => IMP (M00048)
Adenine ribonucleotide biosynthesis, IMP => ADP,ATP (M00049)
Guanine ribonucleotide biosynthesis, IMP => GDP,GTP (M00050)
Deoxyribonucleotide biosynthesis, ADP/GDP/CDP/UDP => dATP/dGTP/dCTP/dUTP (M00053)
PRPP biosynthesis, ribose-5P => PRPP (M00005)
